modelSbo (franciscozorrilla/Chalmers-iGEM2018): Arginine biosynthesis
Organism: an organism or community that the file does not name
22 reactions and 20 genes.

1. acetylglutamate kinase, EC 1.2.1.38, 2.7.2.8
   ATP + N-acetyl-L-glutamate -> ADP + N-acetyl-L-gamma-glutamyl phosphate  (mitochondrion)
   Genes: KQC44383.1
   Note: Included by getModelFromHomology

2. N-acetyl-g-glutamyl-phosphate reductase, EC 1.2.1.38, 2.7.2.8
   H+ + N-acetyl-L-gamma-glutamyl phosphate + NADPH -> 2-acetamido-5-oxopentanoate + NADP(+) + phosphate  (mitochondrion)
   Genes: KQC44383.1
   Note: Included by getModelFromHomology

3. acteylornithine transaminase, EC 2.6.1.11
   2-acetamido-5-oxopentanoate + L-glutamate -> 2-oxoglutarate + N(2)-acetyl-L-ornithine  (mitochondrion)
   Genes: KQC41265.1
   Note: Included by getModelFromHomology

4. L-alanine transaminase, EC 2.6.1.2
   2-oxoglutarate + L-alanine <-> L-glutamate + pyruvate  (mitochondrion)
   Genes: KQC42211.1 or KQC44857.1
   Note: Included by getModelFromHomology

5. aspartate transaminase, EC 2.6.1.1
   L-glutamate + oxaloacetate -> 2-oxoglutarate + L-aspartate  (mitochondrion)
   Genes: KQC42154.1 or KQC42727.1
   Note: Included by getModelFromHomology

6. L-erythro-4-hydroxyglutamate:2-oxoglutarate aminotransferase, EC 2.6.1.1
   2-oxoglutarate + erythro-4-hydroxy-L-glutamic acid -> 4-hydroxy-2-oxoglutarate + L-glutamate  (mitochondrion)
   Genes: KQC42154.1 or KQC42727.1
   Note: Included by getModelFromHomology

7. N-acteylglutamate synthase, EC 2.3.1.1, 2.3.1.35
   acetyl-CoA + L-glutamate -> CoA + H+ + N-acetyl-L-glutamate  (mitochondrion)
   Genes: KQC41820.1 or KQC43034.1
   Note: Included by getModelFromHomology

8. ornithine transacetylase, EC 2.3.1.1, 2.3.1.35
   L-glutamate + N(2)-acetyl-L-ornithine -> N-acetyl-L-glutamate + ornithine  (mitochondrion)
   Genes: KQC41820.1
   Note: Included by getModelFromHomology

9. allophanate hydrolase, EC 3.5.1.54, 6.3.4.6
   3 H+ + H2O + urea-1-carboxylic acid -> 2 ammonium + 2 CO2  (cytoplasm)
   Genes: KQC43932.1 or KQC45608.1 or KQC45617.1
   Note: Included by getModelFromHomology

10. arginase, EC 3.5.3.1
   H2O + L-arginine -> ornithine + urea  (cytoplasm)
   Genes: KQC40521.1 or KQC45837.1
   Note: Included by getModelFromHomology

11. ornithine carbamoyltransferase, EC 2.1.3.3
   carbamoyl phosphate + ornithine -> H+ + L-citrulline + phosphate  (cytoplasm)
   Genes: KQC43049.1
   Note: Included by getModelFromHomology

12. argininosuccinate synthase, EC 6.3.4.5
   ATP + L-aspartate + L-citrulline <-> (N(omega)-L-arginino)succinic acid + AMP + diphosphate + H+  (cytoplasm)
   Genes: KQC41190.1
   Note: Included by getModelFromHomology

13. argininosuccinate lyase, EC 4.3.2.1
   (N(omega)-L-arginino)succinic acid <-> fumarate + L-arginine  (cytoplasm)
   Genes: KQC43555.1
   Note: Included by getModelFromHomology

14. urea carboxylase, EC 3.5.1.54, 6.3.4.6
   ATP + bicarbonate + urea -> ADP + H+ + phosphate + urea-1-carboxylic acid  (cytoplasm)
   Genes: KQC43932.1 or KQC45608.1 or KQC45617.1
   Note: Included by getModelFromHomology

15. aspartate transaminase, EC 2.6.1.1
   2-oxoglutarate + L-aspartate <-> L-glutamate + oxaloacetate  (cytoplasm)
   Genes: KQC42154.1 or KQC42727.1
   Note: Included by getModelFromHomology

16. glutamate dehydrogenase (NAD), EC 1.4.1.2
   H2O + L-glutamate + NAD -> 2-oxoglutarate + ammonium + H+ + NADH  (cytoplasm)
   Genes: KQC45159.1
   Note: Included by getModelFromHomology

17. glutamate dehydrogenase (NADP), EC 1.4.1.4
   2-oxoglutarate + ammonium + H+ + NADPH -> H2O + L-glutamate + NADP(+)  (cytoplasm)
   Genes: KQC40809.1 or KQC45699.1
   Note: Included by getModelFromHomology

18. glutamine synthetase, EC 6.3.1.2
   ammonium + ATP + L-glutamate -> ADP + H+ + L-glutamine + phosphate  (cytoplasm)
   Genes: KQC40652.1
   Note: Included by getModelFromHomology

19. L-erythro-4-hydroxyglutamate:2-oxoglutarate aminotransferase, EC 2.6.1.1
   2-oxoglutarate + erythro-4-hydroxy-L-glutamic acid -> 4-hydroxy-2-oxoglutarate + L-glutamate  (cytoplasm)
   Genes: KQC42154.1 or KQC42727.1
   Note: Included by getModelFromHomology

20. aspartate transaminase, EC 2.6.1.1
   2-oxoglutarate + L-aspartate <-> L-glutamate + oxaloacetate  (peroxisome)
   Genes: KQC42154.1 or KQC42727.1
   Note: Included by getModelFromHomology

21. tyrosine transaminase, EC 2.6.1.1
   3-(4-hydroxyphenyl)pyruvate + L-glutamate -> 2-oxoglutarate + L-tyrosine  (peroxisome)
   Genes: KQC42154.1 or KQC42727.1
   Note: Included by getModelFromHomology

22. L-erythro-4-hydroxyglutamate:2-oxoglutarate aminotransferase, EC 2.6.1.1
   2-oxoglutarate + erythro-4-hydroxy-L-glutamic acid -> 4-hydroxy-2-oxoglutarate + L-glutamate  (peroxisome)
   Genes: KQC42154.1 or KQC42727.1
   Note: Included by getModelFromHomology